Starch and sucrose metabolism in Escherichia coli B185
Subsystem of AGORA2 Escherichia coli B185, a genome-scale metabolic model of Escherichia coli B185, version 2.01. It holds 24 reactions and 30 genes.

- cellobiose + H2O => 2 D-glucose in the cytosol. 1,4-beta-D-Glucan glucohydrolase (EC 3.2.1.21), encoded by WP_000871480.1 or ECDG_RS04790.
- H2O + alpha-Methyl-D-glucoside <=> D-glucose + methanol in the cytosol. beta-glucosidase (methyl-alpha-D-glucoside) (EC 3.2.1.21), encoded by ECDG_RS04790 or WP_000871480.1.
- H2O + beta-Methylglucoside <=> D-glucose + methanol in the cytosol. beta-glucosidase (EC 3.2.1.21), encoded by ECDG_RS04790 or WP_000871480.1.
- 2 Sucrose <=> 1F-beta-D-Fructosylsucrose + D-glucose in the cytosol. Sucrose:sucrose 1F-beta-D-fructosyltransferase, encoded by ECDG_RS19000 or WP_001307697.1.
- ATP + cellobiose => 6-Phospho-beta-D-glucosyl-(1,4)-D-glucose + ADP + H+ in the cytosol. beta-glucoside kinase, cellobiose kinase, encoded by ECDG_RS0123270 or WP_001116563.1.
- ADP alpha-D-glucoside(2-) => ADP + Glycogen + H+ in the cytosol. glycogen synthase (ADPGlc) (EC 2.4.1.21), encoded by ECDG_RS06250.
- Glycogen + phosphate => D-Glucose 1-phosphate in the cytosol. glycogen phosphorylase, encoded by (ECDG_RS06325 or WP_000081918.1) or (ECDG_RS06255 or WP_000993464.1).
- 3-Phospho-D-glyceroyl phosphate + D-Glucose 1-phosphate <=> 3-Phospho-D-glycerate + Alpha-D-Glucose 1,6-bisphosphate in the cytosol. 3 phospho D glyceroyl phosphate alpha D glucose 1 phosphate 6 phosphotransferase, encoded by ECDG_RS03390.
- maltopentaose + phosphate <=> D-Glucose 1-phosphate + Maltotetraose in the cytosol. Maltodextrin phosphorylase (maltopentaose) (EC 2.4.1.1), encoded by WP_000081918.1 or ECDG_RS06325.
- Maltohexaose + phosphate <=> D-Glucose 1-phosphate + maltopentaose in the cytosol. Maltodextrin phosphorylase (maltohexaose) (EC 2.4.1.1), encoded by WP_000081918.1 or ECDG_RS06325.
- maltoheptaose + phosphate <=> D-Glucose 1-phosphate + Maltohexaose in the cytosol. Maltodextrin phosphorylase (maltoheptaose) (EC 2.4.1.1), encoded by WP_000081918.1 or ECDG_RS06325.
- Maltose + Maltohexaose => D-glucose + maltoheptaose in the cytosol. Amylomaltase (maltohexaose) (EC 2.4.1.25), encoded by ECDG_RS06330.
- Maltose + maltopentaose => D-glucose + Maltohexaose in the cytosol. Amylomaltase (maltopentaose) (EC 2.4.1.25), encoded by ECDG_RS06330.
- Maltose + Maltotetraose => D-glucose + maltopentaose in the cytosol. Amylomaltase (maltotetraose) (EC 2.4.1.25), encoded by ECDG_RS06330.
- H2O + Maltose 6-phosphate => D-Glucose 6-phosphate + D-glucose in the cytosol. maltose-6-phosphate hydrolase (EC 3.2.1.122), encoded by ECDG_RS04690.
- D-Glucose 6-phosphate + UDPglucose => H+ + alpha,alpha-Trehalose 6-phosphate + UDP in the cytosol. alpha,alpha-trehalose-phosphate synthase (UDP-forming) (EC 2.4.1.15), encoded by ECDG_RS14205.
- H2O + alpha,alpha-Trehalose 6-phosphate => D-Glucose 6-phosphate + D-glucose in the cytosol. trehalose-6-phosphate hydrolase (EC 3.2.1.93), encoded by ECDG_RS01815.
- H2O + alpha,alpha-Trehalose 6-phosphate => phosphate + Trehalose in the cytosol. trehalose-phosphatase (EC 3.1.3.12), encoded by ECDG_RS14200.
- Trehalose <=> Maltose in the cytosol. maltose trehalose isomerase (EC 5.4.99.16), encoded by ECDG_RS09435 or WP_000073264.1.
- Maltose + maltotriose => D-glucose + Maltotetraose in the cytosol. Amylomaltase (maltotriose) (EC 2.4.1.25), encoded by ECDG_RS06330.
- H2O + Maltose => 2 D-glucose in the cytosol. Alpha-Glucosidase (EC 3.2.1.20), encoded by (WP_000380867.1 or WP_000695466.1) or ECDG_RS21790.
- Acetyl-CoA + Maltose <=> Acetyl-maltose + CoA in the cytosol. maltose O-acetyltransferase (EC 2.3.1.79), encoded by ECDG_RS21510 or WP_000102563.1.
- H2O + Trehalose => 2 D-glucose in the cytosol. Alpha, Alpha-Trehalase (EC 3.2.1.28), encoded by (WP_000934216.1 or ECDG_RS17725) or ECDG_RS05620 or (ECDG_RS15565 or WP_000945913.1).
- H2O + UDPglucose => D-Glucose 1-phosphate + 2 H+ + UMP in the cytosol. UDPglucose Pyrophosphohydrolase (EC 3.6.1.45, 3.6.1.8, 3.6.1.9), encoded by ECDG_RS21410.

Genes: ECDG_RS06330, WP_000871480.1, ECDG_RS04790, ECDG_RS0123270, WP_001116563.1, ECDG_RS03390, ECDG_RS06325, WP_000081918.1, ECDG_RS06255, WP_000993464.1, ECDG_RS06250, WP_000380867.1, WP_000695466.1, ECDG_RS21790, ECDG_RS04690, ECDG_RS21510, WP_000102563.1, ECDG_RS09435, WP_000073264.1, ECDG_RS19000, WP_001307697.1, ECDG_RS01815, ECDG_RS14200, ECDG_RS14205, WP_000934216.1, ECDG_RS17725, ECDG_RS05620, ECDG_RS15565, WP_000945913.1, ECDG_RS21410